A KEGG organism pathway
Organism: Bremerella sp. P1 (Prokaryotes > Bacteria > Planctomycetota > Bremerella) (part 4 of 6)
Genes are placed on KEGG's reference pathway by orthology. The organism may not use every step.

## Reaction sequence 60
3. trans,trans-Farnesyl diphosphate + Isopentenyl diphosphate <=> Geranylgeranyl diphosphate. trans,trans-Farnesyl diphosphate + Isopentenyl diphosphate <=> Diphosphate + Geranylgeranyl diphosphate (R02061, EC 2.5.1.29). Catalysed by geranylgeranyl diphosphate synthase, type II: PSR63_01855.

## Reaction sequence 61 (genes listed for only part of it)
1. L-Methionine <=> S-Adenosyl-L-methionine. Orthophosphate + Diphosphate + S-Adenosyl-L-methionine <=> ATP + L-Methionine + H2O (R00177, EC 2.5.1.6). Catalysed by S-adenosylmethionine synthetase: metK (PSR63_05260).
2. S-Adenosyl-L-methionine <=> S-Adenosyl-L-homocysteine. S-Adenosyl-L-methionine + DNA cytosine <=> S-Adenosyl-L-homocysteine + 5-Methylcytosine in DNA (R04858, EC 2.1.1.37). Catalysed by DNA (cytosine-5)-methyltransferase 1: dcm (PSR63_17195).
3. S-Adenosyl-L-homocysteine <=> L-Homocysteine. S-Adenosyl-L-homocysteine + H2O <=> Adenosine + L-Homocysteine (R00192, EC 3.13.2.1). Catalysed by adenosylhomocysteinase: ahcY (PSR63_16855).
4. L-Serine + L-Homocysteine <=> L-Cystathionine. Reaction R01290. No gene is listed for this step.

## Reaction sequence 62 (genes listed for only part of it)
1. Tetrahydrofolate <=> 5,10-Methylenetetrahydrofolate. Reaction R00945 (PSR63_00360), as in step 1 of reaction sequence 51.
2. 5,10-Methylenetetrahydrofolate <=> 5,10-Methenyltetrahydrofolate. 5,10-Methylenetetrahydrofolate + NADP+ <=> 5,10-Methenyltetrahydrofolate + NADPH (R01220, EC 1.5.1.5). Catalysed by methylenetetrahydrofolate/methylenetetrahydromethanopterin dehydrogenase (NADP+): PSR63_16255; methylenetetrahydrofolate dehydrogenase (NADP+) / methenyltetrahydrofolate cyclohydrolase: folD (PSR63_02170).
3. 5,10-Methenyltetrahydrofolate <=> 10-Formyltetrahydrofolate. 5,10-Methenyltetrahydrofolate + H2O <=> 10-Formyltetrahydrofolate + H+ (R01655, EC 3.5.4.9). Catalysed by methylenetetrahydrofolate dehydrogenase (NADP+) / methenyltetrahydrofolate cyclohydrolase: folD.
4. 10-Formyltetrahydrofolate <=> Tetrahydrofolate. Reaction R00943. No gene is listed for this step.

## Reaction sequence 63 (genes listed for only part of it)
1. Pyruvate <=> (R)-2-Methylmalate. Reaction R07399. No gene is listed for this step.
2. (R)-2-Methylmalate <=> 2-Methylmaleate. (R)-2-Methylmalate <=> 2-Methylmaleate + H2O (R03896, EC 4.2.1.35). Catalysed by 3-isopropylmalate/(R)-2-methylmalate dehydratase large subunit: leuC; 3-isopropylmalate/(R)-2-methylmalate dehydratase small subunit: leuD.
3. 2-Methylmaleate <=> D-erythro-3-Methylmalate. 2-Methylmaleate + H2O <=> D-erythro-3-Methylmalate (R03898, EC 4.2.1.35). Catalysed by 3-isopropylmalate/(R)-2-methylmalate dehydratase large subunit: leuC; 3-isopropylmalate/(R)-2-methylmalate dehydratase small subunit: leuD.
4. D-erythro-3-Methylmalate <=> 2-Oxobutanoate. 2-Oxobutanoate + CO2 + NADH + H+ <=> D-erythro-3-Methylmalate + NAD+ (R00994, EC 1.1.1.85). Catalysed by 3-isopropylmalate dehydrogenase: PSR63_04630, PSR63_25115.

## Reaction sequence 64 (genes listed for only part of it)
1. D-Galactose <=> alpha-D-Galactose (R10619, EC 5.1.3.3). Catalysed by aldose 1-epimerase: PSR63_08510, PSR63_20760.
2. alpha-D-Galactose <=> alpha-D-Galactose 1-phosphate. Reaction R01092. No gene is listed for this step.
3. alpha-D-Galactose 1-phosphate + UDP-glucose <=> UDP-alpha-D-galactose + D-Glucose 1-phosphate. UDP-glucose + alpha-D-Galactose 1-phosphate <=> D-Glucose 1-phosphate + UDP-alpha-D-galactose (R00955, EC 2.7.7.12). Catalysed by UDPglucose--hexose-1-phosphate uridylyltransferase: PSR63_09120.
4. UDP-alpha-D-galactose <=> UDP-glucose. UDP-glucose <=> UDP-alpha-D-galactose (R00291, EC 5.1.3.2). Catalysed by UDP-glucose 4-epimerase: galE (PSR63_03785), PSR63_06005, PSR63_16880.

## Reaction sequence 65 (genes listed for only part of it)
1. L-Arginine <=> N2-Succinyl-L-arginine. Succinyl-CoA + L-Arginine <=> CoA + N2-Succinyl-L-arginine (R00832, EC 2.3.1.109). Catalysed by arginine N-succinyltransferase: PSR63_25900.
2. N2-Succinyl-L-arginine <=> N2-Succinyl-L-ornithine. N2-Succinyl-L-arginine + 2 H2O <=> N2-Succinyl-L-ornithine + CO2 + 2 Ammonia (R04189, EC 3.5.3.23). Catalysed by succinylarginine dihydrolase: astB (PSR63_25910).
3. N2-Succinyl-L-ornithine <=> N-Succinyl-L-glutamate 5-semialdehyde. Reaction R04217. No gene is listed for this step.
4. N-Succinyl-L-glutamate 5-semialdehyde <=> N-Succinyl-L-glutamate. N-Succinyl-L-glutamate 5-semialdehyde + NAD+ + H2O <=> N-Succinyl-L-glutamate + NADH + H+ (R05049, EC 1.2.1.71). Catalysed by succinylglutamic semialdehyde dehydrogenase: astD (PSR63_25905).
5. N-Succinyl-L-glutamate <=> L-Glutamate. Reaction R00411. No gene is listed for this step.

## Reaction sequence 66 (genes listed for only part of it)
1. Betaine <=> N,N-Dimethylglycine. Reaction R13016. No gene is listed for this step.
2. N,N-Dimethylglycine <=> Sarcosine. Reaction R01564 or R01565 or R13028. No gene is listed for this step.
3. Sarcosine <=> Glycine. Sarcosine + H2O + Oxygen <=> Glycine + Formaldehyde + Hydrogen peroxide (R00610, EC 1.5.3.1). Catalysed by sarcosine oxidase: solA (PSR63_04145).
4. Glycine <=> L-Serine. Reaction R00945 (PSR63_00360), as in step 1 of reaction sequence 51.
5. L-Serine <=> Pyruvate. L-Serine <=> Pyruvate + Ammonia (R00220, EC 4.3.1.17, 4.3.1.19). Catalysed by L-serine dehydratase: PSR63_19275; threonine dehydratase: ilvA (PSR63_08550).

## Reaction sequence 67 (genes listed for only part of it)
1. Hydroxyproline <=> cis-4-Hydroxy-D-proline (R03296, EC 5.1.1.8). Catalysed by 4-hydroxyproline epimerase: PSR63_20800.
2. cis-4-Hydroxy-D-proline <=> 1-Pyrroline-4-hydroxy-2-carboxylate. Reaction R11428. No gene is listed for this step.
3. 1-Pyrroline-4-hydroxy-2-carboxylate <=> 2,5-Dioxopentanoate. 1-Pyrroline-4-hydroxy-2-carboxylate + H2O <=> 2,5-Dioxopentanoate + Ammonia (R02280, EC 3.5.4.22). Catalysed by 1-pyrroline-4-hydroxy-2-carboxylate deaminase: PSR63_23525.
4. 2,5-Dioxopentanoate <=> 2-Oxoglutarate. 2,5-Dioxopentanoate + NADP+ + H2O <=> 2-Oxoglutarate + NADPH + H+ (R00264, EC 1.2.1.26, 1.2.1.3). Catalysed by aldehyde dehydrogenase (NAD+): PSR63_21435, PSR63_24100; 2,5-dioxopentanoate dehydrogenase: PSR63_14970.

## Reaction sequence 68 (genes listed for only part of it)
1. D-Glyceraldehyde 3-phosphate <=> (5-Formylfuran-3-yl)methyl phosphate. (5-Formylfuran-3-yl)methyl phosphate + Orthophosphate + 2 H2O <=> 2 D-Glyceraldehyde 3-phosphate (R10935, EC 4.2.3.153). Catalysed by (5-formylfuran-3-yl)methyl phosphate synthase: PSR63_00505.
2. (5-Formylfuran-3-yl)methyl phosphate <=> [5-(Aminomethyl)furan-3-yl]methyl phosphate. Reaction R11038. No gene is listed for this step.
3. [5-(Aminomethyl)furan-3-yl]methyl phosphate <=> [5-(Aminomethyl)furan-3-yl]methyl diphosphate. Reaction R11039. No gene is listed for this step.
4. New starting compound: L-Tyrosine <=> Tyramine. Reaction R00736. No gene is listed for this step.
5. Tyramine <=> gamma-Glutamyltyramine. ATP + Tyramine + L-Glutamate <=> ADP + Orthophosphate + gamma-Glutamyltyramine (R10902, EC 6.3.4.24). Catalysed by tyramine---L-glutamate ligase: PSR63_00215.
6. [5-(Aminomethyl)furan-3-yl]methyl diphosphate + gamma-Glutamyltyramine <=> (4-{4-[2-(gamma-L-Glutamylamino)ethyl]phenoxymethyl}furan-2-yl)methanamine. [5-(Aminomethyl)furan-3-yl]methyl diphosphate + gamma-Glutamyltyramine <=> (4-{4-[2-(gamma-L-Glutamylamino)ethyl]phenoxymethyl}furan-2-yl)methanamine + Diphosphate (R11040, EC 2.5.1.131). Catalysed by (4-(4-[2-(gamma-L-glutamylamino)ethyl]phenoxymethyl)furan-2-yl)methanamine synthase: PSR63_00210.

## Reaction sequence 69 (genes listed for only part of it)
1. UDP-N-acetyl-alpha-D-glucosamine <=> UDP-N-acetyl-2-amino-2-deoxy-D-glucuronate. UDP-N-acetyl-alpha-D-glucosamine + 2 NAD+ + H2O <=> UDP-N-acetyl-2-amino-2-deoxy-D-glucuronate + 2 NADH + 2 H+ (R00421, EC 1.1.1.136). Catalysed by UDP-N-acetyl-D-glucosamine dehydrogenase: PSR63_01125.
2. UDP-N-acetyl-2-amino-2-deoxy-D-glucuronate <=> UDP-N-acetyl-D-galactosaminuronic acid (R08706, EC 5.1.3.45). Catalysed by UDP-N-acetylglucosamine/UDP-N-acetyl-alpha-D-glucosaminouronate 4-epimerase: PSR63_16880.
3. From the substrate of step 1: UDP-N-acetyl-alpha-D-glucosamine <=> UDP-N-acetyl-D-galactosamine (R00418, EC 5.1.3.7). Catalysed by UDP-N-acetylglucosamine/UDP-N-acetyl-alpha-D-glucosaminouronate 4-epimerase: PSR63_16880.
4. UDP-N-acetyl-D-galactosamine <=> UDP-N-acetyl-D-galactosaminuronic acid. Reaction R06894. No gene is listed for this step.

## Reaction sequence 70 (genes listed for only part of it)
1. Nitrate <=> Nitrite. Reaction R00791 or R00794 or R00796 or R00798. No gene is listed for this step.
2. Nitrite <=> Ammonia. Ammonia + 3 NAD+ + 2 H2O <=> Nitrite + 3 NADH + 3 H+ (R00787, EC 1.7.1.4). Catalysed by nitrite reductase [NAD(P)H]: nirB (PSR63_02475). Alternatively: Ammonia + 3 NADP+ + 2 H2O <=> Nitrite + 3 NADPH + 3 H+ (R00789, EC 1.7.1.4). Catalysed by nitrite reductase [NAD(P)H]: nirB.

## Reaction sequence 71
1. Starch <=> D-Glucose 1-phosphate. Starch + Orthophosphate <=> Amylose + D-Glucose 1-phosphate (R02111, EC 2.4.1.1). Catalysed by glycogen phosphorylase: glgP (PSR63_06605); 4-alpha-glucanotransferase: malQ (PSR63_21250); 4-alpha-glucanotransferase: PSR63_09125.
2. D-Glucose 1-phosphate <=> D-Glucose 6-phosphate (R08639, EC 5.4.2.2). Catalysed by phosphoglucomutase: PSR63_18275.

## Reaction sequence 72 (genes listed for only part of it)
1. Octanoyl-[acp] <=> [Lipoyl-carrier protein E2]-N6-octanoyl-L-lysine. Octanoyl-[acp] + Lipoyl-carrier protein E2 <=> [Lipoyl-carrier protein E2]-N6-octanoyl-L-lysine + Acyl-carrier protein (R12427, EC 2.3.1.181). Catalysed by lipoyl(octanoyl) transferase: PSR63_16385.
2. [Lipoyl-carrier protein E2]-N6-octanoyl-L-lysine <=> Enzyme N6-(dihydrolipoyl)lysine. Reaction R12423. No gene is listed for this step.
3. From the substrate of step 1: Octanoyl-[acp] <=> [Glycine cleavage system H]-N6-octanoyl-L-lysine. Octanoyl-[acp] + Glycine cleavage system H <=> [Glycine cleavage system H]-N6-octanoyl-L-lysine + Acyl-carrier protein (R12428, EC 2.3.1.181). Catalysed by lipoyl(octanoyl) transferase: PSR63_16385; lipoyl(octanoyl) transferase: PSR63_05445.
4. [Glycine cleavage system H]-N6-octanoyl-L-lysine <=> Dihydrolipoylprotein. Reaction R12424. No gene is listed for this step.

## Reaction sequence 73 (genes listed for only part of it)
1. D-Fructose 6-phosphate <=> D-Glucosamine 6-phosphate. L-Glutamine + D-Fructose 6-phosphate <=> L-Glutamate + D-Glucosamine 6-phosphate (R00768, EC 2.6.1.16). Catalysed by glutamine---fructose-6-phosphate transaminase (isomerizing): glmS (PSR63_17755).
2. D-Glucosamine 6-phosphate <=> N-Acetyl-D-glucosamine 6-phosphate. Reaction R02058. No gene is listed for this step.
3. N-Acetyl-D-glucosamine 6-phosphate <=> N-Acetyl-alpha-D-glucosamine 1-phosphate. Reaction R08193. No gene is listed for this step.
4. N-Acetyl-alpha-D-glucosamine 1-phosphate <=> UDP-N-acetyl-alpha-D-glucosamine. UTP + N-Acetyl-alpha-D-glucosamine 1-phosphate <=> Diphosphate + UDP-N-acetyl-alpha-D-glucosamine (R00416, EC 2.7.7.23). Catalysed by UDP-N-acetylglucosamine/UDP-N-acetylgalactosamine diphosphorylase: PSR63_05275; UDP-N-acetylglucosamine pyrophosphorylase: PSR63_16180.

## Reaction sequence 74 (genes listed for only part of it)
1. GMP <=> Guanosine. GMP + H2O <=> Guanosine + Orthophosphate (R01227, EC 3.1.3.5). Catalysed by 5'-nucleotidase: PSR63_27390; 5'-nucleotidase: PSR63_19330; 5'/3'-nucleotidase: surE (PSR63_01510).
2. Guanosine <=> Guanine. Guanosine + Orthophosphate <=> Guanine + alpha-D-Ribose 1-phosphate (R02147, EC 2.4.2.1). Catalysed by purine-nucleoside phosphorylase: PSR63_08390, PSR63_08395.
3. Guanine <=> Xanthine. Reaction R01676. No gene is listed for this step.
4. Xanthine <=> Urate. Reaction R02103 or R02107. No gene is listed for this step.

## Reaction sequence 75 (genes listed for only part of it)
1. Sedoheptulose 7-phosphate <=> D-glycero-alpha-D-manno-Heptose 7-phosphate (R09769, EC 5.3.1.28). Catalysed by D-sedoheptulose 7-phosphate isomerase: PSR63_05720.
2. D-glycero-alpha-D-manno-Heptose 7-phosphate <=> D-glycero-alpha-D-manno-Heptose 1,7-bisphosphate. Reaction R09770. No gene is listed for this step.
3. D-glycero-alpha-D-manno-Heptose 1,7-bisphosphate <=> D-glycero-alpha-D-manno-Heptose 1-phosphate. D-glycero-alpha-D-manno-Heptose 1,7-bisphosphate + H2O <=> D-glycero-alpha-D-manno-Heptose 1-phosphate + Orthophosphate (R09771, EC 3.1.3.83). Catalysed by D-glycero-D-manno-heptose 1,7-bisphosphate phosphatase: gmhB.
4. D-glycero-alpha-D-manno-Heptose 1-phosphate <=> GDP-D-glycero-alpha-D-manno-heptose. Reaction R09772. No gene is listed for this step.

## Further reactions
3-Hydroxypropionyl-CoA <=> Propenoyl-CoA. 3-Hydroxypropionyl-CoA <=> Propenoyl-CoA + H2O (R03045, EC 4.2.1.17). Catalysed by 3-hydroxyacyl-CoA dehydrogenase / enoyl-CoA hydratase / 3-hydroxybutyryl-CoA epimerase / enoyl-CoA isomerase: PSR63_17335.
2-Hydroxymuconate <=> gamma-Oxalocrotonate (R03966, EC 5.3.2.6). Catalysed by 4-oxalocrotonate tautomerase: PSR63_15560.
2-Hydroxy-5-methyl-cis,cis-muconate <=> 2-Oxo-5-methyl-cis-muconate (R05389, EC 5.3.2.6). Catalysed by 4-oxalocrotonate tautomerase: PSR63_15560.
3-Oxo-OPC8-CoA <=> OPC6-CoA. OPC6-CoA + Acetyl-CoA <=> CoA + 3-Oxo-OPC8-CoA (R07891, EC 2.3.1.16). Catalysed by acetyl-CoA acyltransferase: fadA.
3-Oxo-OPC6-CoA <=> OPC4-CoA. OPC4-CoA + Acetyl-CoA <=> CoA + 3-Oxo-OPC6-CoA (R07895, EC 2.3.1.16). Catalysed by acetyl-CoA acyltransferase: fadA.
3-Oxo-OPC4-CoA <=> (+)-7-Isojasmonic acid CoA. (+)-7-Isojasmonic acid CoA + Acetyl-CoA <=> CoA + 3-Oxo-OPC4-CoA (R07899, EC 2.3.1.16). Catalysed by acetyl-CoA acyltransferase: fadA.
2-Oxoglutarate <=> L-Glutamate. L-Glutamate + NADP+ + H2O <=> 2-Oxoglutarate + Ammonia + NADPH + H+ (R00248, EC 1.4.1.13, 1.4.1.3, 1.4.1.4). Catalysed by glutamate dehydrogenase (NAD(P)+): PSR63_25885; glutamate dehydrogenase (NADP+): PSR63_14650; glutamate synthase (NADPH) large chain: gltB (PSR63_12890); glutamate synthase (NADPH) small chain: PSR63_12895.
D-Erythrose 4-phosphate + Glycerone phosphate <=> Sedoheptulose 1,7-bisphosphate. Sedoheptulose 1,7-bisphosphate <=> Glycerone phosphate + D-Erythrose 4-phosphate (R01829, EC 4.1.2.13). Catalysed by fructose-bisphosphate aldolase, class I: PSR63_21240; fructose-bisphosphate aldolase, class II: fba.
5'-Methylthioadenosine <=> 5-Methylthio-D-ribose. 5'-Methylthioadenosine + H2O <=> Adenine + 5-Methylthio-D-ribose (R01401, EC 3.2.2.9). Catalysed by adenosylhomocysteine nucleosidase: PSR63_06055.
S-Methyl-5-thio-D-ribose 1-phosphate <=> S-Methyl-5-thio-D-ribulose 1-phosphate (R04420, EC 5.3.1.23). Catalysed by methylthioribose-1-phosphate isomerase: mtnA (PSR63_16155).
S-Methyl-5-thio-D-ribulose 1-phosphate <=> 2,3-Diketo-5-methylthiopentyl-1-phosphate. S-Methyl-5-thio-D-ribulose 1-phosphate <=> 2,3-Diketo-5-methylthiopentyl-1-phosphate + H2O (R07392, EC 4.2.1.109). Catalysed by methylthioribulose-1-phosphate dehydratase: mtnB (PSR63_04595).
2,3-Diketo-5-methylthiopentyl-1-phosphate <=> 1,2-Dihydroxy-5-(methylthio)pent-1-en-3-one. 2,3-Diketo-5-methylthiopentyl-1-phosphate + H2O <=> 1,2-Dihydroxy-5-(methylthio)pent-1-en-3-one + Orthophosphate (R07395, EC 3.1.3.77). Catalysed by enolase-phosphatase E1: mtnC (PSR63_04605).
1,2-Dihydroxy-5-(methylthio)pent-1-en-3-one <=> 4-Methylthio-2-oxobutanoic acid. 1,2-Dihydroxy-5-(methylthio)pent-1-en-3-one + Oxygen <=> 4-Methylthio-2-oxobutanoic acid + Formate (R07364, EC 1.13.11.54). Catalysed by 1,2-dihydroxy-3-keto-5-methylthiopentene dioxygenase: PSR63_04600.
Uroporphyrinogen III <=> Precorrin 2. 2 S-Adenosyl-L-methionine + Uroporphyrinogen III <=> 2 S-Adenosyl-L-homocysteine + Precorrin 2 (R03194, EC 2.1.1.107). Catalysed by uroporphyrinogen III methyltransferase / synthase: cobA.
Cobalt-dihydro-precorrin 6 <=> Cobalt-precorrin 7. Cobalt-dihydro-precorrin 6 + S-Adenosyl-L-methionine <=> Cobalt-precorrin 7 + S-Adenosyl-L-homocysteine + CO2 (R07774, EC 2.1.1.196). Catalysed by precorrin-6B C5,15-methyltransferase / cobalt-precorrin-6B C5,C15-methyltransferase: cbiE (PSR63_21910).
Cobalt-precorrin 7 <=> Cobalt-precorrin 8. Cobalt-precorrin 7 + S-Adenosyl-L-methionine <=> Cobalt-precorrin 8 + S-Adenosyl-L-homocysteine (R07775, EC 2.1.1.289). Catalysed by precorrin-6B C5,15-methyltransferase / cobalt-precorrin-6B C5,C15-methyltransferase: cbiE.
Geranylgeranyl diphosphate <=> Prephytoene diphosphate. 2 Geranylgeranyl diphosphate <=> Diphosphate + Prephytoene diphosphate (R02065, EC 2.5.1.32). Catalysed by 15-cis-phytoene synthase: PSR63_06040.
Prephytoene diphosphate <=> 15-cis-Phytoene. Prephytoene diphosphate <=> Diphosphate + 15-cis-Phytoene (R04218, EC 2.5.1.32). Catalysed by 15-cis-phytoene synthase: PSR63_06040.
trans-Anhydromevalonate 5-phosphate <=> Isopentenyl phosphate. trans-Anhydromevalonate 5-phosphate <=> Isopentenyl phosphate + CO2 (R12895, EC 4.1.1.126). Catalysed by flavin prenyltransferase: PSR63_03835.
(S)-2-Hydroxyglutarate <=> 2-Oxoglutarate. (S)-2-Hydroxyglutarate + Quinone <=> 2-Oxoglutarate + Hydroquinone (R12217, EC 1.1.5.13). Catalysed by (S)-2-hydroxyglutarate dehydrogenase: lhgO (PSR63_20120).
Precorrin 6Y <=> Precorrin 8X. 2 S-Adenosyl-L-methionine + Precorrin 6Y <=> 2 S-Adenosyl-L-homocysteine + Precorrin 8X + CO2 (R05149, EC 2.1.1.132). Catalysed by precorrin-6B C5,15-methyltransferase / cobalt-precorrin-6B C5,C15-methyltransferase: cbiE.
D-Ribulose 1-phosphate <=> Glycerone phosphate. D-Ribulose 1-phosphate <=> Glycerone phosphate + Glycolaldehyde (R12696, EC 4.1.2.17). Catalysed by L-fuculose-phosphate aldolase: PSR63_20275, PSR63_21445.
1-Deoxy-D-xylulose 5-phosphate + Iminoglycine + Thiocarboxy-[sulfur-carrier protein] <=> 2-[(2R,5Z)-2-Carboxy-4-methylthiazol-5(2H)-ylidene]ethyl phosphate. 1-Deoxy-D-xylulose 5-phosphate + Iminoglycine + Thiocarboxy-[sulfur-carrier protein] <=> 2-[(2R,5Z)-2-Carboxy-4-methylthiazol-5(2H)-ylidene]ethyl phosphate + Sulfur-carrier protein + 2 H2O (R10247, EC 2.8.1.10). Catalysed by thiazole synthase: PSR63_11725.
4-Amino-5-hydroxymethyl-2-methylpyrimidine diphosphate + 2-(2-Carboxy-4-methylthiazol-5-yl)ethyl phosphate <=> Thiamin monophosphate. 4-Amino-5-hydroxymethyl-2-methylpyrimidine diphosphate + 2-(2-Carboxy-4-methylthiazol-5-yl)ethyl phosphate <=> Thiamin monophosphate + Diphosphate + CO2 (R10712, EC 2.5.1.3). Catalysed by thiamine-phosphate pyrophosphorylase: PSR63_06390.
Thiamin monophosphate <=> Thiamin diphosphate. ATP + Thiamin monophosphate <=> ADP + Thiamin diphosphate (R00617, EC 2.7.4.16). Catalysed by thiamine-monophosphate kinase: PSR63_27760.
Demethylmenaquinol <=> Menaquinol. Demethylmenaquinol + S-Adenosyl-L-methionine <=> Menaquinol + S-Adenosyl-L-homocysteine (R09736, EC 2.1.1.163). Catalysed by demethylmenaquinone methyltransferase / 2-methoxy-6-polyprenyl-1,4-benzoquinol methylase: ubiE (PSR63_03830).
4-Hydroxybenzoate + all-trans-Polyprenyl diphosphate <=> 4-Hydroxy-3-polyprenylbenzoate. all-trans-Polyprenyl diphosphate + 4-Hydroxybenzoate <=> 4-Hydroxy-3-polyprenylbenzoate + Diphosphate (R05000, EC 2.5.1.39). Catalysed by 4-hydroxybenzoate polyprenyltransferase: ubiA (PSR63_03840).
4-Hydroxy-3-polyprenylbenzoate <=> 2-Polyprenylphenol. 2-Polyprenylphenol + CO2 <=> 4-Hydroxy-3-polyprenylbenzoate (R04985, EC 4.1.1.98). Catalysed by 4-hydroxy-3-polyprenylbenzoate decarboxylase: PSR63_18200; flavin prenyltransferase: PSR63_03835.
2-Methoxy-6-all-trans-polyprenyl-1,4-benzoquinol <=> 5-Methoxy-2-methyl-3-(all-trans-polyprenyl)benzene-1,4-diol. S-Adenosyl-L-methionine + 2-Methoxy-6-all-trans-polyprenyl-1,4-benzoquinol <=> S-Adenosyl-L-homocysteine + 5-Methoxy-2-methyl-3-(all-trans-polyprenyl)benzene-1,4-diol (R09737, EC 2.1.1.201). Catalysed by demethylmenaquinone methyltransferase / 2-methoxy-6-polyprenyl-1,4-benzoquinol methylase: ubiE.
Xylitol <=> D-Xylulose. Xylitol + NAD+ <=> D-Xylulose + NADH + H+ (R01896, EC 1.1.1.14). Catalysed by L-iditol 2-dehydrogenase: PSR63_20985, PSR63_25295.
D-Xylulose <=> D-Xylulose 5-phosphate. ATP + D-Xylulose <=> ADP + D-Xylulose 5-phosphate (R01639, EC 2.7.1.17). Catalysed by xylulokinase: xylB (PSR63_19795).
N-Succinyl-2-L-amino-6-oxoheptanedioate <=> N-Succinyl-LL-2,6-diaminoheptanedioate. N-Succinyl-LL-2,6-diaminoheptanedioate + 2-Oxoglutarate <=> N-Succinyl-2-L-amino-6-oxoheptanedioate + L-Glutamate (R04475, EC 2.6.1.17). Catalysed by acetylornithine/N-succinyldiaminopimelate aminotransferase: PSR63_12950.
Cob(II)yrinate a,c diamide <=> Adenosyl cobyrinate a,c diamide. 2 ATP + 2 Cob(II)yrinate a,c diamide + [Reduced NADPH---hemoprotein reductase] <=> 2 Triphosphate + 2 Adenosyl cobyrinate a,c diamide + [Oxidized NADPH---hemoprotein reductase] (R12184, EC 2.5.1.17). Catalysed by cob(I)alamin adenosyltransferase: PSR63_00670.
trans-Cinnamate <=> cis-3-(3-Carboxyethenyl)-3,5-cyclohexadiene-1,2-diol. trans-Cinnamate + Oxygen + NADH + H+ <=> cis-3-(3-Carboxyethenyl)-3,5-cyclohexadiene-1,2-diol + NAD+ (R06783, EC 1.14.12.19). Catalysed by 3-phenylpropionate/trans-cinnamate dioxygenase ferredoxin component: PSR63_00225.
(GlcA)2 (GlcN)1 (GlcNAc)1 (S)3 <=> (GlcA)2 (GlcN)1 (GlcNAc)1 (S)2. G13036 + H2O <=> G13037 + Sulfate (R07814, EC 3.10.1.1). Catalysed by N-sulfoglucosamine sulfohydrolase: PSR63_04770, PSR63_10125.
Phenylacetic acid <=> Phenylacetyl-CoA. ATP + Phenylacetic acid + CoA <=> AMP + Diphosphate + Phenylacetyl-CoA (R02539, EC 6.2.1.30). Catalysed by phenylacetate-CoA ligase: PSR63_05295.
5-Carboxy-2-pentenoyl-CoA <=> (3S)-3-Hydroxyadipyl-CoA. 5-Carboxy-2-pentenoyl-CoA + H2O <=> (3S)-3-Hydroxyadipyl-CoA (R06942, EC 4.2.1.17). Catalysed by 3-hydroxyacyl-CoA dehydrogenase / enoyl-CoA hydratase / 3-hydroxybutyryl-CoA epimerase / enoyl-CoA isomerase: PSR63_17335.
(3S)-3-Hydroxyadipyl-CoA <=> 3-Oxoadipyl-CoA. (3S)-3-Hydroxyadipyl-CoA + NAD+ <=> 3-Oxoadipyl-CoA + NADH + H+ (R06941, EC 1.1.1.35). Catalysed by 3-hydroxyacyl-CoA dehydrogenase / enoyl-CoA hydratase / 3-hydroxybutyryl-CoA epimerase / enoyl-CoA isomerase: PSR63_17335.
3-Oxoadipyl-CoA <=> Succinyl-CoA. Succinyl-CoA + Acetyl-CoA <=> CoA + 3-Oxoadipyl-CoA (R00829, EC 2.3.1.16). Catalysed by acetyl-CoA acyltransferase: fadA.
Glycine <=> Iminoglycine. Glycine + Oxygen <=> Iminoglycine + Hydrogen peroxide (R07463, EC 1.4.3.19). Catalysed by glycine oxidase: thiO (PSR63_05800).
(Z)-But-2-ene-1,2,3-tricarboxylate <=> (2S,3R)-3-Hydroxybutane-1,2,3-tricarboxylate. (2S,3R)-3-Hydroxybutane-1,2,3-tricarboxylate <=> (Z)-But-2-ene-1,2,3-tricarboxylate + H2O (R04425, EC 4.2.1.99). Catalysed by aconitate hydratase A / 2-methylisocitrate dehydratase: acnA.
L-Leucine <=> 4-Methyl-2-oxopentanoate. L-Leucine + 2-Oxoglutarate <=> 4-Methyl-2-oxopentanoate + L-Glutamate (R01090, EC 2.6.1.42). Catalysed by branched-chain amino acid aminotransferase: ilvE, PSR63_19490.
3-Methylglutaconyl-CoA <=> (S)-3-Hydroxy-3-methylglutaryl-CoA. (S)-3-Hydroxy-3-methylglutaryl-CoA <=> 3-Methylglutaconyl-CoA + H2O (R02085, EC 4.2.1.18). Catalysed by methylglutaconyl-CoA hydratase: PSR63_03420.
Isopenicillin N <=> Penicillin N (R04147, EC 5.1.1.17). Catalysed by isopenicillin-N epimerase: PSR63_25235.
Oxaloacetate <=> L-Aspartate. L-Aspartate + 2-Oxoglutarate <=> Oxaloacetate + L-Glutamate (R00355, EC 2.6.1.1). Catalysed by aspartate aminotransferase: PSR63_02410, PSR63_25925; aspartate aminotransferase: PSR63_10375.
CO2 <=> Formylmethanofuran. Formylmethanofuran + 2 Oxidized ferredoxin + H2O <=> Methanofuran + 2 Reduced ferredoxin + CO2 + 2 H+ (R03015, EC 1.2.7.12). Catalysed by formylmethanofuran dehydrogenase subunit B: PSR63_08405.
Formylmethanofuran <=> 5-Formyl-5,6,7,8-tetrahydromethanopterin. Formylmethanofuran + 5,6,7,8-Tetrahydromethanopterin <=> Methanofuran + 5-Formyl-5,6,7,8-tetrahydromethanopterin (R03390, EC 2.3.1.101). Catalysed by formylmethanofuran--tetrahydromethanopterin N-formyltransferase: fhcD (PSR63_19775).
5-Formyl-5,6,7,8-tetrahydromethanopterin <=> 5,10-Methenyltetrahydromethanopterin. 5,10-Methenyltetrahydromethanopterin + H2O <=> 5-Formyl-5,6,7,8-tetrahydromethanopterin + H+ (R03464, EC 3.5.4.27). Catalysed by methenyltetrahydromethanopterin cyclohydrolase: mch (PSR63_21930).
N-Acetyl-L-citrulline <=> L-Citrulline. N-Acetyl-L-citrulline + H2O <=> Acetate + L-Citrulline (R09107, EC 3.5.1.16). Catalysed by acetylornithine deacetylase: PSR63_04035, PSR63_24730.
Anthraniloyl-CoA <=> 2-Methylquinolin-4-ol. Anthraniloyl-CoA + 2 Malonyl-CoA <=> 2-Methylquinolin-4-ol + 3 CO2 + 3 CoA (R12049, EC 2.3.1.-). Catalysed by acyl carrier protein: acpP (PSR63_02730), PSR63_09985, PSR63_21960, PSR63_22655.
Indoleglycerol phosphate <=> Indole. Indoleglycerol phosphate <=> Indole + D-Glyceraldehyde 3-phosphate (R02340, EC 4.2.1.20). Catalysed by tryptophan synthase alpha chain: trpA; tryptophan synthase beta chain: trpB.
Acetate <=> Acetyl-CoA. ATP + Acetate + CoA <=> AMP + Diphosphate + Acetyl-CoA (R00235, EC 6.2.1.1). Catalysed by acetyl-CoA synthetase: acs (PSR63_16900).
L-Gulonate <=> L-Gulono-1,4-lactone. L-Gulono-1,4-lactone + H2O <=> L-Gulonate (R02933, EC 3.1.1.17). Catalysed by gluconolactonase: PSR63_17010, PSR63_20240.
5,10-Methylenetetrahydrofolate <=> 5-Methyltetrahydrofolate. 5-Methyltetrahydrofolate + NAD+ <=> 5,10-Methylenetetrahydrofolate + NADH + H+ (R07168, EC 1.5.1.54). Catalysed by methylenetetrahydrofolate reductase (NADH): metF (PSR63_03535).
2-Dehydro-3-deoxy-6-phospho-D-gluconate <=> D-Glyceraldehyde 3-phosphate + Pyruvate (R05605, EC 4.1.2.14). Catalysed by 2-dehydro-3-deoxyphosphogluconate aldolase / (4S)-4-hydroxy-2-oxoglutarate aldolase: eda (PSR63_04120), PSR63_07235.
2-Dehydro-3-deoxy-D-galactonate <=> 2-Dehydro-3-deoxy-6-phospho-D-galactonate. ATP + 2-Dehydro-3-deoxy-D-galactonate <=> ADP + 2-Dehydro-3-deoxy-6-phospho-D-galactonate (R03387, EC 2.7.1.58). Catalysed by 2-dehydro-3-deoxygalactonokinase: PSR63_07240.
IMP <=> Inosine. IMP + H2O <=> Inosine + Orthophosphate (R01126, EC 3.1.3.5). Catalysed by 5'-nucleotidase: PSR63_27390; 5'-nucleotidase: PSR63_19330; 5'/3'-nucleotidase: surE.
AMP <=> Adenosine. AMP + H2O <=> Adenosine + Orthophosphate (R00183, EC 3.1.3.5). Catalysed by 5'-nucleotidase: PSR63_27390; 5'-nucleotidase: PSR63_19330; 5'/3'-nucleotidase: surE.
Inosine <=> Hypoxanthine. Inosine + Orthophosphate <=> Hypoxanthine + alpha-D-Ribose 1-phosphate (R01863, EC 2.4.2.1). Catalysed by purine-nucleoside phosphorylase: PSR63_08390, PSR63_08395.
Thiamin monophosphate <=> Thiamine. Thiamin monophosphate + H2O <=> Thiamine + Orthophosphate (R02135, EC 3.1.3.100). Catalysed by ribosome biogenesis GTPase / thiamine phosphate phosphatase: rsgA (PSR63_20730).
2-trans,6-trans-Farnesal <=> Farnesoic acid. 2-trans,6-trans-Farnesal + NAD+ + H2O <=> Farnesoic acid + NADH + H+ (R08146, EC 1.2.1.3). Catalysed by aldehyde dehydrogenase (NAD+): PSR63_21435, PSR63_24100.
L-Threonine <=> 2-Oxobutanoate. L-Threonine <=> 2-Oxobutanoate + Ammonia (R00996, EC 4.3.1.19). Catalysed by threonine dehydratase: ilvA.
S-Adenosyl-L-homocysteine <=> S-Ribosyl-L-homocysteine. S-Adenosyl-L-homocysteine + H2O <=> S-Ribosyl-L-homocysteine + Adenine (R00194, EC 3.2.2.9). Catalysed by adenosylhomocysteine nucleosidase: PSR63_06055.
7,8-Dihydroneopterin 3'-triphosphate <=> 6-Pyruvoyltetrahydropterin. 7,8-Dihydroneopterin 3'-triphosphate <=> 6-Pyruvoyltetrahydropterin + Triphosphate (R04286, EC 4.2.3.12). Catalysed by 6-pyruvoyltetrahydropterin/6-carboxytetrahydropterin synthase: PSR63_06880, PSR63_25815, PSR63_27710.
UDP-N-acetyl-3-(1-carboxyvinyl)-D-glucosamine <=> UDP-N-acetylmuramate. UDP-N-acetylmuramate + NAD+ <=> UDP-N-acetyl-3-(1-carboxyvinyl)-D-glucosamine + NADH + H+ (R03191, EC 1.3.1.98). Catalysed by UDP-N-acetylmuramate dehydrogenase: murB (PSR63_22140).
UDP-N-acetyl-3-(1-carboxyvinyl)-D-glucosamine <=> UDP-N-acetylmuramate. UDP-N-acetylmuramate + NADP+ <=> UDP-N-acetyl-3-(1-carboxyvinyl)-D-glucosamine + NADPH + H+ (R03192, EC 1.3.1.98). Catalysed by UDP-N-acetylmuramate dehydrogenase: murB.
Ammonia <=> L-Glutamine. ATP + L-Glutamate + Ammonia <=> ADP + Orthophosphate + L-Glutamine (R00253, EC 6.3.1.2). Catalysed by glutamine synthetase: PSR63_08245, glnA (PSR63_16140).
(2R)-O-Phospho-3-sulfolactate <=> (2R)-3-Sulfolactate. (2R)-O-Phospho-3-sulfolactate + H2O <=> (2R)-3-Sulfolactate + Orthophosphate (R05789, EC 3.1.3.71). Catalysed by 2-phosphosulfolactate phosphatase: PSR63_04515.
(2R)-3-Sulfolactate <=> 3-Sulfopyruvate. (2R)-3-Sulfolactate + NAD+ <=> 3-Sulfopyruvate + NADH + H+ (R07136, EC 1.1.1.37). Catalysed by malate dehydrogenase: mdh.
L-Tyrosine <=> 3-(4-Hydroxyphenyl)pyruvate. L-Tyrosine + 2-Oxoglutarate <=> 3-(4-Hydroxyphenyl)pyruvate + L-Glutamate (R00734, EC 2.6.1.1, 2.6.1.9). Catalysed by aspartate aminotransferase: PSR63_02410, PSR63_25925; aspartate aminotransferase: PSR63_10375; histidinol-phosphate aminotransferase: hisC.
O-Phospho-L-homoserine <=> L-Threonine. O-Phospho-L-homoserine + H2O <=> L-Threonine + Orthophosphate (R01466, EC 4.2.3.1). Catalysed by threonine synthase: thrC (PSR63_05660).
L-Xylulose 5-phosphate <=> L-Ribulose 5-phosphate. L-Ribulose 5-phosphate <=> L-Xylulose 5-phosphate (R03244, EC 5.1.3.22). Catalysed by L-ribulose-5-phosphate 3-epimerase: PSR63_03090.
L-Ribulose 5-phosphate <=> D-Xylulose 5-phosphate (R05850, EC 5.1.3.4). Catalysed by L-ribulose-5-phosphate 4-epimerase: PSR63_07755.
3-Aminopropanal <=> beta-Alanine. 3-Aminopropanal + NAD+ + H2O <=> beta-Alanine + NADH + H+ (R00904, EC 1.2.1.3). Catalysed by aldehyde dehydrogenase (NAD+): PSR63_21435, PSR63_24100.
8-Amino-7-(carboxyamino)nonanoate <=> Dethiobiotin. 8-Amino-7-(carboxyamino)nonanoate + ATP <=> Dethiobiotin + ADP + Orthophosphate (R12934, EC 6.3.3.3). Catalysed by dethiobiotin synthetase: bioD.
L-Glutamate + L-Cysteine <=> gamma-L-Glutamyl-L-cysteine. ATP + L-Glutamate + L-Cysteine <=> ADP + Orthophosphate + gamma-L-Glutamyl-L-cysteine (R00894, EC 6.3.2.2). Catalysed by glutamate---cysteine ligase / carboxylate-amine ligase: PSR63_06850, PSR63_15070.
L-Histidine <=> Hercynine. L-Histidine + 3 S-Adenosyl-L-methionine + H+ <=> Hercynine + 3 S-Adenosyl-L-homocysteine (R01169, EC 2.1.1.44). Catalysed by L-histidine Nalpha-methyltransferase: egtD (PSR63_17635).
UDP-N-acetyl-2-amino-2-deoxy-D-glucuronate <=> UDP-2-acetamido-2-deoxy-alpha-D-ribo-hex-3-uluronate. UDP-N-acetyl-2-amino-2-deoxy-D-glucuronate + NAD+ <=> UDP-2-acetamido-2-deoxy-alpha-D-ribo-hex-3-uluronate + NADH + H+ (R10140, EC 1.1.1.335). Catalysed by UDP-N-acetyl-2-amino-2-deoxyglucuronate dehydrogenase: PSR63_26790.
Decaprenol phosphate + UDP-N-acetyl-D-glucosamine <=> GlcNAc-pyrophosphoryldecaprenol. UDP-N-acetyl-D-glucosamine + Decaprenol phosphate <=> UMP + GlcNAc-pyrophosphoryldecaprenol (R12075, EC 2.7.8.35). Catalysed by UDP-GlcNAc:undecaprenyl-phosphate/decaprenyl-phosphate GlcNAc-1-phosphate transferase: PSR63_02455.
N-Acetyl-alpha-D-galactosamine 1-phosphate <=> UDP-N-acetyl-D-galactosamine. UTP + N-Acetyl-alpha-D-galactosamine 1-phosphate <=> Diphosphate + UDP-N-acetyl-D-galactosamine (R10183, EC 2.7.7.83). Catalysed by UDP-N-acetylglucosamine/UDP-N-acetylgalactosamine diphosphorylase: PSR63_05275.
1D-myo-Inositol 3-phosphate <=> myo-Inositol. 1D-myo-Inositol 3-phosphate + H2O <=> myo-Inositol + Orthophosphate (R01187, EC 3.1.3.25). Catalysed by myo-inositol-1(or 4)-monophosphatase: PSR63_16300.
L-Arginine <=> Agmatine. L-Arginine <=> Agmatine + CO2 (R00566, EC 4.1.1.19). Catalysed by arginine decarboxylase: speA (PSR63_14875).
N4-Acetylaminobutanal <=> 4-Acetamidobutanoate. N4-Acetylaminobutanal + NAD+ + H2O <=> 4-Acetamidobutanoate + NADH + H+ (R05050, EC 1.2.1.3). Catalysed by aldehyde dehydrogenase (NAD+): PSR63_21435, PSR63_24100.
1-Acyl-sn-glycerol 3-phosphate <=> Phosphatidate. Phosphatidate + CoA <=> 1-Acyl-sn-glycerol 3-phosphate + Acyl-CoA (R02241, EC 2.3.1.51). Catalysed by 1-acyl-sn-glycerol-3-phosphate acyltransferase: PSR63_16275, PSR63_17610.
(S)-1-Pyrroline-5-carboxylate <=> L-Proline. L-Proline + NAD+ <=> (S)-1-Pyrroline-5-carboxylate + NADH + H+ (R01248, EC 1.5.1.2). Catalysed by pyrroline-5-carboxylate reductase: proC.
4-Amino-5-hydroxymethyl-2-methylpyrimidine diphosphate + 4-Methyl-5-(2-phosphooxyethyl)thiazole <=> Thiamin monophosphate. 4-Amino-5-hydroxymethyl-2-methylpyrimidine diphosphate + 4-Methyl-5-(2-phosphooxyethyl)thiazole <=> Diphosphate + Thiamin monophosphate (R03223, EC 2.5.1.3). Catalysed by thiamine-phosphate pyrophosphorylase: PSR63_06390.
1,6-Anhydro-N-acetyl-beta-muramate <=> N-Acetylmuramic acid 6-phosphate. ATP + 1,6-Anhydro-N-acetyl-beta-muramate + H2O <=> ADP + N-Acetylmuramic acid 6-phosphate (R12755, EC 2.7.1.170). Catalysed by anhydro-N-acetylmuramic acid kinase: PSR63_22620, PSR63_26100.
L-Glutamate <=> 4-Aminobutanoate. L-Glutamate <=> 4-Aminobutanoate + CO2 (R00261, EC 4.1.1.15). Catalysed by glutamate decarboxylase: PSR63_26215.

This pathway is Metabolic pathways - Bremerella sp. P1.
KEGG pathway brem01100
